# Cardiolipin Biosynthesis CL(13:0/a-13:0/21:0/21:0) (PW197853)

Organism: Homo sapiens
Category: Metabolic

## Description
Cardiolipin (CL) is an important component of the inner mitochondrial membrane where it constitutes about 20% of the total lipid composition. It is essential for the optimal function of numerous enzymes that are involved in mitochondrial energy metabolism (Wikipedia). Cardiolipin biosynthesis occurs mainly in the mitochondria, but there also exists an alternative synthesis route for CDP-diacylglycerol that takes place in the endoplasmic reticulum. This second route may supplement this pathway. All membrane-localized enzymes are coloured dark green in the image. First, dihydroxyacetone phosphate (or glycerone phosphate) from glycolysis is used by the cytosolic enzyme glycerol-3-phosphate dehydrogenase [NAD(+)] to synthesize sn-glycerol 3-phosphate. Second, the mitochondrial outer membrane enzyme glycerol-3-phosphate acyltransferase esterifies an acyl-group to the sn-1 position of sn-glycerol 3-phosphate to form 1-acyl-sn-glycerol 3-phosphate (lysophosphatidic acid or LPA). Third, the enzyme 1-acyl-sn-glycerol-3-phosphate acyltransferase converts LPA into phosphatidic acid (PA or 1,2-diacyl-sn-glycerol 3-phosphate) by esterifying an acyl-group to the sn-2 position of the glycerol backbone. PA is then transferred to the inner mitochondrial membrane to continue cardiolipin synthesis. Fourth, magnesium-dependent phosphatidate cytidylyltransferase catalyzes the conversion of PA into CDP-diacylglycerol. Fifth, CDP-diacylglycerol--glycerol-3-phosphate 3-phosphatidyltransferase synthesizes phosphatidylglycerophosphate (PGP). Sixth, phosphatidylglycerophosphatase and protein-tyrosine phosphatase dephosphorylates PGP to form phosphatidylglycerol (PG). Last, cardiolipin synthase catalyzes the synthesis of cardiolipin by transferring a phosphatidyl group from a second CDP-diacylglycerol to PG. It requires a divalent metal cation cofactor.

## References
PMID 16678169, PMID 21173190, PMID 22409430, PMID 18238778, PMID 16460752